A KEGG organism pathway
Organism: Bacillus sp. WR11 (Prokaryotes > Bacteria > Bacilli > Bacillus)
Genes are placed on KEGG's reference pathway by orthology. The organism may not use every step.
Only part of this genome's gene assignments is listed here.

[Reactions]
  4-Aminobutanoate <=> Succinate semialdehyde. 4-Aminobutanoate + 2-Oxoglutarate <=> Succinate semialdehyde + L-Glutamate (R01648, EC 2.6.1.19). Catalysed by 4-aminobutyrate aminotransferase / (S)-3-amino-2-methylpropionate transaminase / 5-aminovalerate transaminase: gabT (D9C22_02205).
  Succinate <=> Fumarate. Quinone + Succinate <=> Hydroquinone + Fumarate (R02164, EC 1.3.5.1). Catalysed by succinate dehydrogenase flavoprotein subunit: sdhA (D9C22_15215); succinate dehydrogenase iron-sulfur subunit: sdhB (D9C22_15210).
  Pyruvate => (S)-2-Acetolactate. (S)-2-Acetolactate + CO2 <=> 2 Pyruvate (R00226, EC 2.2.1.6). Catalysed by acetolactate synthase I/III small subunit: ilvN (D9C22_15140).
  Butanoyl-CoA <=> Butanoylphosphate. Butanoyl-CoA + Orthophosphate <=> CoA + Butanoylphosphate (R01174, EC 2.3.1.19). Catalysed by phosphate butyryltransferase: yqiS (D9C22_12835).
  Butanoyl-CoA => Crotonoyl-CoA. Butanoyl-CoA + FAD <=> FADH2 + Crotonoyl-CoA (R01175, EC 1.3.8.1). Catalysed by butyryl-CoA dehydrogenase: D9C22_19945.

This pathway is Butanoate metabolism - Bacillus sp. WR11.
KEGG pathway bawr00650
Class: Metabolism > Carbohydrate metabolism
